Pathway: Citrate cycle (TCA cycle) - Dietzia sp. oral taxon 368
KEGG pathway dit00020
Organism: Dietzia sp. oral taxon 368 (Prokaryotes > Bacteria > Actinomycetota > Dietzia)
Projected from a reference pathway through KEGG orthologs, so not all of it need apply to this organism.
Class: Metabolism > Carbohydrate metabolism

The citrate cycle (TCA cycle, Krebs cycle) is an important aerobic pathway for the final steps of the oxidation of carbohydrates and fatty acids. The cycle starts with acetyl-CoA, the activated form of acetate, derived from glycolysis and pyruvate oxidation for carbohydrates and from beta oxidation of fatty acids. The two-carbon acetyl group in acetyl-CoA is transferred to the four-carbon compound of oxaloacetate to form the six-carbon compound of citrate. In a series of reactions two carbons in citrate are oxidized to CO2 and the reaction pathway supplies NADH for use in the oxidative phosphorylation and other metabolic processes. The pathway also supplies important precursor metabolites including 2-oxoglutarate. At the end of the cycle the remaining four-carbon part is transformed back to oxaloacetate. According to the genome sequence data, many organisms seem to lack genes for the full cycle, but contain genes for specific segments.

Citrate cycle (TCA cycle, Krebs cycle) (module M00009, complete in this genome):
1) Acetyl-CoA + Oxaloacetate <=> Citrate. Citrate + CoA <=> Acetyl-CoA + H2O + Oxaloacetate (R00351, EC 2.3.3.1). Catalysed by citrate synthase: gltA (C3V38_10095).
2) Citrate <=> Isocitrate. Citrate <=> cis-Aconitate + H2O (R01325, EC 4.2.1.3). Catalysed by aconitate hydratase: acnA (C3V38_13905), acnA (C3V38_02495). Then: Isocitrate <=> cis-Aconitate + H2O (R01900, EC 4.2.1.3). Catalysed by aconitate hydratase: acnA. Alternatively: Citrate <=> Isocitrate (R01324, EC 4.2.1.3). Catalysed by aconitate hydratase: acnA.
3) Isocitrate => 2-Oxoglutarate. Isocitrate + NADP+ <=> Oxalosuccinate + NADPH + H+ (R01899, EC 1.1.1.42). Catalysed by isocitrate dehydrogenase: C3V38_00185, C3V38_10390. Then: Oxalosuccinate <=> 2-Oxoglutarate + CO2 (R00268, EC 1.1.1.42). Catalysed by isocitrate dehydrogenase: C3V38_00185, C3V38_10390. Alternatively: Isocitrate + NADP+ <=> 2-Oxoglutarate + CO2 + NADPH + H+ (R00267, EC 1.1.1.42). Catalysed by isocitrate dehydrogenase: C3V38_00185, C3V38_10390.
4) 2-Oxoglutarate + Enzyme N6-(lipoyl)lysine => [Dihydrolipoyllysine-residue succinyltransferase] S-succinyldihydrolipoyllysine. 2-Oxoglutarate + Thiamin diphosphate <=> 3-Carboxy-1-hydroxypropyl-ThPP + CO2 (R00621, EC 1.2.4.2). Catalysed by multifunctional 2-oxoglutarate metabolism enzyme: kgd (C3V38_15665). Then: 3-Carboxy-1-hydroxypropyl-ThPP + Enzyme N6-(lipoyl)lysine <=> [Dihydrolipoyllysine-residue succinyltransferase] S-succinyldihydrolipoyllysine + Thiamin diphosphate (R03316, EC 1.2.4.2). Catalysed by multifunctional 2-oxoglutarate metabolism enzyme: kgd. Alternatively: 2-Oxoglutarate + Enzyme N6-(lipoyl)lysine <=> [Dihydrolipoyllysine-residue succinyltransferase] S-succinyldihydrolipoyllysine + CO2 (R01700, EC 1.2.4.2). Catalysed by multifunctional 2-oxoglutarate metabolism enzyme: kgd.
5) [Dihydrolipoyllysine-residue succinyltransferase] S-succinyldihydrolipoyllysine <=> Succinyl-CoA + Enzyme N6-(dihydrolipoyl)lysine. Succinyl-CoA + Enzyme N6-(dihydrolipoyl)lysine <=> CoA + [Dihydrolipoyllysine-residue succinyltransferase] S-succinyldihydrolipoyllysine (R02570, EC 2.3.1.61). Catalysed by multifunctional 2-oxoglutarate metabolism enzyme: kgd.
6) Enzyme N6-(dihydrolipoyl)lysine <=> Enzyme N6-(lipoyl)lysine. Enzyme N6-(dihydrolipoyl)lysine + NAD+ <=> Enzyme N6-(lipoyl)lysine + NADH + H+ (R07618, EC 1.8.1.4). Catalysed by dihydrolipoyl dehydrogenase: lpdA (C3V38_03330).
- Alternative to steps 4-5: 2-Oxoglutarate <=> Succinyl-CoA. 2 Reduced ferredoxin + Succinyl-CoA + CO2 + 2 H+ <=> 2 Oxidized ferredoxin + 2-Oxoglutarate + CoA (R01197, EC 1.2.7.11, 1.2.7.3). Catalysed by 2-oxoglutarate/2-oxoacid ferredoxin oxidoreductase subunit alpha: C3V38_08680; 2-oxoglutarate/2-oxoacid ferredoxin oxidoreductase subunit beta: C3V38_08675.
7) Succinyl-CoA <=> Succinate. ATP + Succinate + CoA <=> ADP + Orthophosphate + Succinyl-CoA (R00405, EC 6.2.1.5). Catalysed by succinyl-CoA synthetase alpha subunit: C3V38_01250; succinyl-CoA synthetase beta subunit: C3V38_01255. Alternatively: Succinyl-CoA + Acetate <=> Acetyl-CoA + Succinate (R10343, EC 2.8.3.18). Catalysed by succinyl-CoA:acetate CoA-transferase: C3V38_01740.
8) Succinate <=> Fumarate. Quinone + Succinate <=> Hydroquinone + Fumarate (R02164, EC 1.3.5.1). Catalysed by succinate dehydrogenase flavoprotein subunit: C3V38_10465; succinate dehydrogenase iron-sulfur subunit: C3V38_10460; succinate dehydrogenase cytochrome b subunit: sdhC (C3V38_10475); succinate dehydrogenase membrane anchor subunit: C3V38_10470.
9) Fumarate <=> (S)-Malate. (S)-Malate <=> Fumarate + H2O (R01082, EC 4.2.1.2). Catalysed by fumarate hydratase, class I: C3V38_00040; fumarate hydratase, class II: aspA (C3V38_00310).
10) (S)-Malate => Oxaloacetate. (S)-Malate + NAD+ <=> Oxaloacetate + NADH + H+ (R00342, EC 1.1.1.37). Catalysed by malate dehydrogenase: C3V38_11370. Alternatively: (S)-Malate + Quinone <=> Oxaloacetate + Hydroquinone (R00361, EC 1.1.5.4). Catalysed by malate dehydrogenase (quinone): mqo (C3V38_14910).

Pyruvate oxidation, pyruvate => acetyl-CoA (module M00307, complete in this genome):
1) Pyruvate + Thiamin diphosphate => 2-(alpha-Hydroxyethyl)thiamine diphosphate. Pyruvate + Thiamin diphosphate <=> 2-(alpha-Hydroxyethyl)thiamine diphosphate + CO2 (R00014, EC 1.2.4.1). Catalysed by pyruvate dehydrogenase E1 component: aceE (C3V38_11765).
2) 2-(alpha-Hydroxyethyl)thiamine diphosphate + Enzyme N6-(lipoyl)lysine <=> [Dihydrolipoyllysine-residue acetyltransferase] S-acetyldihydrolipoyllysine + Thiamin diphosphate (R03270, EC 1.2.4.1). Catalysed by pyruvate dehydrogenase E1 component: aceE.
3) [Dihydrolipoyllysine-residue acetyltransferase] S-acetyldihydrolipoyllysine <=> Acetyl-CoA + Enzyme N6-(dihydrolipoyl)lysine. Acetyl-CoA + Enzyme N6-(dihydrolipoyl)lysine <=> CoA + [Dihydrolipoyllysine-residue acetyltransferase] S-acetyldihydrolipoyllysine (R02569, EC 2.3.1.12). Catalysed by pyruvate dehydrogenase E2 component (dihydrolipoyllysine-residue acetyltransferase): sucB (C3V38_11915).
- Alternative to steps 1-3: Pyruvate => Acetyl-CoA. Pyruvate + CoA + NAD+ <=> Acetyl-CoA + CO2 + NADH + H+ (R00209, EC 1.2.1.104). Catalysed by pyruvate dehydrogenase E1 component: aceE; dihydrolipoyl dehydrogenase: lpdA; pyruvate dehydrogenase E2 component (dihydrolipoyllysine-residue acetyltransferase): sucB. Alternatively: 2 Reduced ferredoxin + Acetyl-CoA + CO2 + 2 H+ <=> 2 Oxidized ferredoxin + Pyruvate + CoA (R01196, EC 1.2.7.11). Catalysed by 2-oxoglutarate/2-oxoacid ferredoxin oxidoreductase subunit alpha: C3V38_08680; 2-oxoglutarate/2-oxoacid ferredoxin oxidoreductase subunit beta: C3V38_08675.
4) Enzyme N6-(dihydrolipoyl)lysine <=> Enzyme N6-(lipoyl)lysine. Reaction R07618 (lpdA), as in step 6 of module M00009.

Further reactions:
- Oxaloacetate => Phosphoenolpyruvate. GTP + Oxaloacetate <=> GDP + Phosphoenolpyruvate + CO2 (R00431, EC 4.1.1.32). Catalysed by phosphoenolpyruvate carboxykinase (GTP): C3V38_04220.
- Oxaloacetate => Phosphoenolpyruvate. ITP + Oxaloacetate <=> IDP + Phosphoenolpyruvate + CO2 (R00726, EC 4.1.1.32). Catalysed by phosphoenolpyruvate carboxykinase (GTP): C3V38_04220.

Compounds on the reference map, across all species:
Pyruvate; Acetyl-CoA; 2-Oxoglutarate; Oxaloacetate; Succinate; Thiamin diphosphate; Phosphoenolpyruvate; Succinyl-CoA; Fumarate; (S)-Malate; Citrate; Isocitrate; cis-Aconitate; 2-(alpha-Hydroxyethyl)thiamine diphosphate; Oxalosuccinate; 3-Carboxy-1-hydroxypropyl-ThPP; Enzyme N6-(lipoyl)lysine; Enzyme N6-(dihydrolipoyl)lysine; [Dihydrolipoyllysine-residue succinyltransferase] S-succinyldihydrolipoyllysine; [Dihydrolipoyllysine-residue acetyltransferase] S-acetyldihydrolipoyllysine

Modules complete in this genome:
- Citrate cycle, first carbon oxidation, oxaloacetate => 2-oxoglutarate (M00010)
- Citrate cycle, second carbon oxidation, 2-oxoglutarate => oxaloacetate (M00011)
- Gluconeogenesis, oxaloacetate => fructose-6P (M00003)
- Citrate cycle (TCA cycle, Krebs cycle) (M00009)
- Pyruvate oxidation, pyruvate => acetyl-CoA (M00307)

Related pathways:
- Glycolysis / Gluconeogenesis; Fatty acid biosynthesis; Fatty acid elongation; Fatty acid degradation; Oxidative phosphorylation; Arginine biosynthesis; Alanine, aspartate and glutamate metabolism; Valine, leucine and isoleucine degradation; Tyrosine metabolism; D-Amino acid metabolism; Glyoxylate and dicarboxylate metabolism
